Lactobacillus reuteri strain UBA625 (Tjmoutinho/Lactobacillus), a genome-scale metabolic model of Limosilactobacillus reuteri: subsystems with one or two reactions
The model file names no subsystems; reactions are grouped by the subsystem or pathway that their identifiers have in BiGG, VMH, KEGG or MetaCyc, so a group may be only a fragment of its pathway.

Benzoate degradation
1. (S)-3-Hydroxybutanoyl-CoA:NADP+ oxidoreductase (rxn01452_c), EC 1.1.1.157
   NADP + (S)-3-Hydroxybutyryl-CoA <=> NADPH + H+ + Acetoacetyl-CoA  (cytosol)
   Genes: 1598_._348_._peg_._1256 or 1598_._348_._peg_._1256
2. 4-Carboxymuconolactone carboxy-lyase (rxn02483_c), EC 4.1.1.44
   H+ + 4-Carboxymuconolactone => CO2 + 3-oxoadipate-enol-lactone  (cytosol)
   Genes: 1598_._348_._peg_._802

Starch and sucrose metabolism
1. Maltodextrin glucosidase (maltotriose) (rxn05746_c), EC 2.4.1.8, 3.2.1.20
   H2O + Amylotriose <=> D-Glucose + Maltose  (cytosol)
   Genes: 1598_._348_._peg_._1408
2. maltose glucohydrolase (rxn00022_c), EC 3.2.1.20
   H2O + Maltose => 2 D-Glucose  (cytosol)
   Genes: 1598_._348_._peg_._1408 or 1598_._348_._peg_._840

Limonene and pinene degradation
1. trans-2-Methyl-5-isopropylhexa-2,5-dienal dehydrogenase (rxn04271_c), EC 1.2.1.-
   H2O + NAD + trans-2-Methyl-5-isopropylhexa-2,5-dienal <=> NADH + 2 H+ + trans-2-Methyl-5-isopropylhexa-2,5-dienoic acid  (cytosol)
   Genes: 1598_._348_._peg_._1474
2. cis-2-Methyl-5-isopropylhexa-2,5-dienal dehydrogenase (rxn04270_c), EC 1.2.1.-
   H2O + NAD + cis-2-Methyl-5-isopropylhexa-2,5-dienal <=> NADH + 2 H+ + cis-2-Methyl-5-isopropylhexa-2,5-dienoic acid  (cytosol)
   Genes: 1598_._348_._peg_._1474

Methane metabolism
1. ATP:D-fructose-6-phosphate 1-phosphotransferase (rxn00545_c), EC 2.7.1.11
   ATP + D-fructose-6-phosphate <=> ADP + H+ + D-fructose-1,6-bisphosphate  (cytosol)
   Genes: 1598_._348_._peg_._1240 or 1598_._348_._peg_._320
2. D-fructose-1,6-bisphosphate D-glyceraldehyde-3-phosphate-lyase (glycerone-phosphate-forming) (rxn00786_c), EC 4.1.2.13
   D-fructose-1,6-bisphosphate <=> Glycerone-phosphate + Glyceraldehyde3-phosphate  (cytosol)
   Genes: 1598_._348_._peg_._1133

Citrate cycle (TCA cycle)
1. acetyl-CoA:oxaloacetate C-acetyltransferase [(pro-S)-carboxymethyl-forming, ADP-phosphorylating] (rxn00257_c), EC 2.3.3.8
   ATP + CoA + Citrate <=> ADP + Phosphate + Acetyl-CoA + Oxaloacetate  (cytosol)
   Genes: 1598_._348_._peg_._708
2. (S)-malate hydro-lyase (fumarate-forming) (rxn00799_c), EC 4.2.1.2
   L-Malate <=> H2O + Fumarate  (cytosol)
   Genes: 1598_._348_._peg_._1057

(aminomethyl)phosphonate degradation
1. diphosphate phosphohydrolase (rxn00001_c), EC 3.6.1.1
   H2O + PPi => 2 Phosphate + H+  (cytosol)
   Genes: 1598_._348_._peg_._971

Vitamin B6 metabolism
1. D-erythrose 4-phosphate:NAD+ oxidoreductase (rxn01331_c), EC 1.2.1.72
   H2O + NAD + D-Erythrose4-phosphate => NADH + 2 H+ + 4-Phosphoerythronate  (cytosol)
   Genes: 1598_._348_._peg_._372
2. Pyridoxal 5-phosphate synthase (rxn05144_c)
   L-Glutamine + Glyceraldehyde3-phosphate + D-Ribulose5-phosphate => 3 H2O + Phosphate + Pyridoxal phosphate + L-Glutamate + H+  (cytosol)

Phosphonate and phosphinate metabolism
1. CTP:ethanolamine-phosphate cytidylyltransferase (rxn02961_c), EC 2.7.7.14
   CTP + Ciliatine <=> PPi + H+ + CMPciliatine  (cytosol)
   Genes: 1598_._348_._peg_._264

Glycerolipid metabolism
1. glycerol:NAD+ 2-oxidoreductase (rxn00762_c), EC 1.1.1.6
   NAD + Glycerol <=> NADH + H+ + Glycerone  (cytosol)
   Genes: 1598_._348_._peg_._439 or 1598_._348_._peg_._439
2. Glycerol:NAD+ oxidoreductase (rxn00763_c), EC 1.1.1.-, 1.1.1.1, 1.1.1.21
   NAD + Glycerol <=> NADH + H+ + D-Glyceraldehyde  (cytosol)
   Genes: 1598_._348_._peg_._1006 or 1598_._348_._peg_._1053 or 1598_._348_._peg_._1237 or 1598_._348_._peg_._473

Taurine and hypotaurine metabolism
1. ATP:acetate phosphotransferase (rxn00225_c), EC 2.7.2.1, 2.7.2.15
   ATP + Acetate <=> ADP + Acetylphosphate  (cytosol)
   Genes: 1598_._348_._peg_._35
2. acetyl-CoA:phosphate acetyltransferase (rxn00173_c), EC 2.3.1.8
   Phosphate + Acetyl-CoA <=> CoA + Acetylphosphate  (cytosol)
   Genes: 1598_._348_._peg_._1569

Inositol phosphate metabolism
1. 1D-myo-Inositol 1-phosphate phosphohydrolase (rxn00881_c), EC 3.1.3.25
   H2O + Inositol 1-phosphate => Phosphate + L-Inositol  (cytosol)
   Genes: 1598_._348_._peg_._1457
2. 1D-myo-Inositol 4-phosphate phosphohydrolase (rxn00882_c), EC 3.1.3.25
   H2O + Inositol 4-phosphate => Phosphate + L-Inositol  (cytosol)
   Genes: 1598_._348_._peg_._1457

pyruvate fermentation to opines
1. N-(D-1-carboxyethyl)-beta-alanine:NAD+ oxidoreductase (beta-alanine-forming) (rxn00655_c), EC 1.5.1.26
   H2O + NAD + beta-Alanopine <=> NADH + Pyruvate + H+ + beta-Alanine  (cytosol)
   Genes: 1598_._348_._peg_._956

L-proline biosynthesis II (from arginine)
1. L-Citrulline N5-carbamoyldihydrolase (rxn00465_c), EC 3.5.1.20
   H2O + 2 H+ + Citrulline <=> CO2 + NH3 + Ornithine  (cytosol)
   Genes: 1598_._348_._peg_._1285 or 1598_._348_._peg_._915

Steroid biosynthesis
1. rxn07312 (rxn07312_c), EC 2.1.1.41
   S-Adenosyl-L-methionine + Cycloartenol <=> S-Adenosyl-homocysteine + H+ + 24-Methylenecycloartanol  (cytosol)
   Genes: 1598_._348_._peg_._955
2. S-Adenosyl-L-methionine:zymosterol C-methyltransferase (rxn03063_c), EC 2.1.1.41
   S-Adenosyl-L-methionine + Zymosterol <=> S-Adenosyl-homocysteine + H+ + Fecosterol  (cytosol)
   Genes: 1598_._348_._peg_._955

fructan biosynthesis
1. sucrose:sucrose 1'-beta-D-fructosyltransferase (rxn00012_c), EC 2.4.1.99
   2 Sucrose <=> D-Glucose + 1F-beta-D-Fructosylsucrose  (cytosol)
   Genes: 1598_._348_._peg_._1360 or 1598_._348_._peg_._692

glycerol degradation I
1. glycerol transport in/out via diffusion reversible (rxn05581_c)
   Glycerol [cytosol] <=> Glycerol [extracellular]
   Genes: 1598_._348_._peg_._146

citrate lyase activation
1. ATP:3'-dephospho-CoA 5-triphosphoribosyltransferase (rxn09320_c), EC 2.4.2.52, 2.7.8.25
   ATP + Dephospho-CoA <=> Adenine + 2'-(5''-triphosphoribosyl)-3'-dephospho-CoA  (cytosol)
   Genes: 1598_._348_._peg_._755

Clavulanic acid biosynthesis
1. rxn03762 (rxn03762_c), EC 2.5.1.66
   L-Arginine + Glyceraldehyde3-phosphate <=> Phosphate + H+ + L-N2-(2-Carboxyethyl)arginine  (cytosol)
   Genes: 1598_._348_._peg_._547 or 1598_._348_._peg_._769

Carbon fixation in photosynthetic organisms
1. Sedoheptulose 1,7-bisphosphate D-glyceraldehyde-3-phosphate-lyase (rxn01334_c), EC 4.1.2.-, 4.1.2.13
   Sedoheptulose 1,7-bisphosphate <=> Glycerone-phosphate + D-Erythrose4-phosphate  (cytosol)
   Genes: 1598_._348_._peg_._1133
2. D-fructose-6-phosphate D-erythrose-4-phosphate-lyase (adding phosphate; acetyl-phosphate-forming) (rxn00548_c), EC 4.1.2.22
   Phosphate + D-fructose-6-phosphate => H2O + Acetylphosphate + D-Erythrose4-phosphate  (cytosol)
   Genes: 1598_._348_._peg_._621

Aminobenzoate degradation
1. Acylamide aminohydrolase (rxn03869_c), EC 3.5.1.4
   H2O + Benzamide => NH3 + Benzoate  (cytosol)
   Genes: 1598_._348_._peg_._1124

acetyl-CoA fermentation to butanoate II
1. (S)-3-Hydroxybutanoyl-CoA:NADP+ oxidoreductase (rxn03861_c), EC 1.1.1.157, 1.1.1.36
   NADP + 3-Hydroxybutanoyl-CoA <=> NADPH + 2 H+ + Acetoacetyl-CoA  (cytosol)
   Genes: 1598_._348_._peg_._1256

Synthesis and degradation of ketone bodies
1. acetyl-CoA:acetoacetyl-CoA C-acetyltransferase (thioester-hydrolysing, carboxymethyl-forming) (rxn01454_c), EC 2.3.3.10, 4.1.3.5
   H2O + Acetyl-CoA + Acetoacetyl-CoA => CoA + H+ + HMG-CoA  (cytosol)
   Genes: 1598_._348_._peg_._1428

1,3-propanediol biosynthesis (engineered)
1. D-glucose transport in via proton symport (rxn05573_c)
   D-Glucose [extracellular] + H+ [extracellular] <=> D-Glucose [cytosol] + H+ [cytosol]
   Genes: 1598_._348_._peg_._1561

Ether lipid metabolism
1. rxn07261 (rxn07261_c), EC 2.7.8.1
   CMP + 2 H+ + Plasmenylethanolamine <=> CDPethanolamine + 1-Alkenyl-2-acylglycerol  (cytosol)
   Genes: 1598_._348_._peg_._196
2. CDPethanolamine:1-alkyl-2-acylglycerol ethanolaminephosphotransferase (rxn07100_c), EC 2.7.8.1
   CDPethanolamine + 1-Alkyl-2-acylglycerol <=> CMP + 2 H+ + 1-Alkyl-2-acylglycerophosphoethanolamine  (cytosol)
   Genes: 1598_._348_._peg_._196

Lipoic acid metabolism
1. ATP:lipoate adenylyltransferase (rxn07584_c), EC 2.7.7.63
   ATP + Lipoate <=> PPi + Lipoyl-AMP  (cytosol)
   Genes: 1598_._348_._peg_._628

succinoglycan biosynthesis
1. UDP galactose:undecaprenyl-phosphate galactose phosphotransferase (rxn01119_c), EC 2.7.8.6
   UDP-galactose + Undecaprenylphosphate <=> UMP + alpha-D-Galactosyl-diphosphoundecaprenol  (cytosol)
   Genes: 1598_._348_._peg_._1493

superpathway of chorismate metabolism
1. GTP 7,8-8,9-dihydrolase (rxn00299_c), EC 3.5.4.16
   H2O + GTP => Formate + H+ + 7,8-Dihydroneopterin 3'-triphosphate  (cytosol)
   Genes: 1598_._348_._peg_._310
2. 1,4-dihydroxy-2-naphthoate octaprenyltransferase (rxn08333_c), EC 2.5.1.74
   1-4-Dihydroxy-2-naphthoate + Farnesylfarnesylgeraniol => CO2 + PPi + 2-Demethylmenaquinol 8  (cytosol)

Polycyclic aromatic hydrocarbon degradation
1. rxn03921 (rxn03921_c), EC 1.2.1.-
   H2O + NAD + 1-Hydroxy-2-naphthaldehyde <=> NADH + 2 H+ + 1-Hydroxy-2-naphthoate  (cytosol)
   Genes: 1598_._348_._peg_._1474
2. 2-formylbenzoate:NAD+ oxidoreductase (rxn03915_c), EC 1.2.1.78
   H2O + NAD + o-Formylbenzoic acid <=> NADH + 2 H+ + Phthalate  (cytosol)
   Genes: 1598_._348_._peg_._1474

Lysine degradation
1. 6-Amino-2-oxohexanoate cyclation (rxn02916_c)
   2-Oxo-6-aminocaproate => H2O + H+ + delta1-Piperideine-2-carboxylate  (cytosol)
2. N2-(D-1-carboxylethyl)-L-lysine:NADP+ oxidoreductase (L-lysine-forming) (rxn00314_c), EC 1.5.1.16
   H2O + NADP + Lysopine <=> NADPH + Pyruvate + L-Lysine + H+  (cytosol)
   Genes: 1598_._348_._peg_._1127 or 1598_._348_._peg_._810

Chloroalkane and chloroalkene degradation
1. trans-3-Chloro-2-propene-1-ol:NAD+ oxidoreductase (rxn14054_c), EC 1.1.1.1
   NAD + trans-3-Chloro-2-propene-1-ol <=> NADH + H+ + 3-Chloroallyl aldehyde  (cytosol)
   Genes: 1598_._348_._peg_._1006 or 1598_._348_._peg_._1053 or 1598_._348_._peg_._1237 or 1598_._348_._peg_._473
2. cis-3-Chloro-2-propene-1-ol:NAD+ oxidoreductase (rxn14089_c), EC 1.1.1.1
   NAD + cis-3-Chloro-2-propene-1-ol <=> NADH + H+ + cis-3-Chloroallyl aldehyde  (cytosol)
   Genes: 1598_._348_._peg_._1006 or 1598_._348_._peg_._1053 or 1598_._348_._peg_._1237 or 1598_._348_._peg_._473

Flavone and flavonol biosynthesis
1. S-Adenosyl-L-methionine:5,7,4'-trihydroxyflavone 4'-O-methyltransferase (rxn02548_c), EC 2.1.1.75
   S-Adenosyl-L-methionine + Apigenin <=> S-Adenosyl-homocysteine + H+ + Acacetin  (cytosol)
   Genes: 1598_._348_._peg_._1396

Butanoate metabolism
1. (R)-Acetoin racemase (rxn02115_c), EC 5.1.2.4
   ACTN <=> (S)-Acetoin  (cytosol)
   Genes: 1598_._348_._peg_._1114

rubber biosynthesis
1. Farnesyl diphosphate:Isopentenyl diphosphate farnesyl cistransferase (rxn03843_c), EC 2.5.1.-
   Isopentenyldiphosphate + Farnesyldiphosphate => PPi + H+ + trans,trans,cis-Geranylgeranyl diphosphate  (cytosol)
   Genes: 1598_._348_._peg_._1416

beta-Alanine metabolism
1. beta-alanyl-CoA ammonia-lyase (acryloyl-CoA-forming) (rxn02182_c), EC 4.3.1.6
   beta-Alanyl-CoA <=> NH3 + Acrylyl-CoA  (cytosol)
   Genes: 1598_._348_._peg_._1283 or 1598_._348_._peg_._918

Nitrogen metabolism
1. nitrite:NADP+ oxidoreductase (rxn00572_c), EC 1.7.1.2, 1.7.1.3
   H2O + NADP + Nitrite <=> NADPH + H+ + Nitrate  (cytosol)
   Genes: 1598_._348_._peg_._161

Glyoxylate and dicarboxylate metabolism
1. glycine synthase (rxn00908_c), EC 1.4.4.2, 1.8.1.4, 2.1.2.10
   NAD + Glycine + Tetrahydrofolate <=> NADH + CO2 + NH3 + 5-10-Methylenetetrahydrofolate  (cytosol)
   Genes: 1598_._348_._peg_._1382
2. hydroxypyruvate carboxy-lyase (glycolaldehyde-forming) (rxn01014_c), EC 4.1.1.40
   H+ + Hydroxypyruvate <=> CO2 + Glycolaldehyde  (cytosol)
   Genes: 1598_._348_._peg_._802

sophoraflavanone G biosynthesis
1. dimethylallyl-diphosphate:leachianone-G 2''-dimethylallyltransferase (rxn14090_c), EC 2.5.1.71
   DMAPP + Leachianone G <=> PPi + H+ + Sophoraflavanone G  (cytosol)
   Genes: 1598_._348_._peg_._1076

ATP biosynthesis
1. F(1)-ATPase (rxn10042_c), EC 3.6.3.14, 7.1.2.2
   ADP [cytosol] + Phosphate [cytosol] + 4 H+ [extracellular] <=> H2O [cytosol] + ATP [cytosol] + 3 H+ [cytosol]
   Genes: 1598_._348_._peg_._763 and 1598_._348_._peg_._764 and 1598_._348_._peg_._765 and 1598_._348_._peg_._766

D-Alanine metabolism
1. alanine racemase (rxn00283_c), EC 5.1.1.1
   L-Alanine <=> D-Alanine  (cytosol)
   Genes: 1598_._348_._peg_._1149 or 1598_._348_._peg_._694
2. D-AlanineD-Alanine ligase (ADP-forming) (rxn00851_c), EC 6.3.2.4
   ATP + 2 D-Alanine => ADP + Phosphate + H+ + Ala-Ala  (cytosol)

Lipopolysaccharide biosynthesis
1. CTP:3-deoxy-D-manno-octulosonate cytidylyltransferase (rxn02405_c), EC 2.7.7.38
   CTP + KDO => PPi + H+ + CMP-KDO  (cytosol)
   Genes: 1598_._348_._peg_._1415

superpathway of methylglyoxal degradation
1. D-lactate dehydrogenase (rxn08783_c), EC 1.1.-.-, 1.1.2.4, 1.1.5.-
   D-Lactate + Ubiquinone-8 => Pyruvate + Ubiquinol-8  (cytosol)
   Genes: 1598_._348_._peg_._1032 or 1598_._348_._peg_._1421 or 1598_._348_._peg_._147 or 1598_._348_._peg_._911

aerobic respiration I (cytochrome c)
1. dihydronicotinamide adenine dinucleotide-coenzyme Q reductase (rxn08975_c), EC 1.6.5.2, 1.6.5.3, 1.6.5.9
   NADH + H+ + Ubiquinone-8 => NAD + Ubiquinol-8  (cytosol)
   Genes: 1598_._348_._peg_._358

dibenzothiophene desulfurization
1. 2'-hydroxybiphenyl-2-sulfinate sulfohydrolase (rxn05060_c), EC 3.13.1.3
   H2O + 2'-Hydroxybiphenyl-2-sulfinate <=> Sulfite + 2-Biphenylol  (cytosol)
   Genes: 1598_._348_._peg_._1408

Toluene degradation
1. (3S)-3-Hydroxyacyl-CoA:NAD+ oxidoreductase (rxn03860_c), EC 1.1.1.35
   NAD + (Hydroxymethylphenyl)succinyl-CoA <=> NADH + H+ + Benzoylsuccinyl-CoA  (cytosol)
   Genes: 1598_._348_._peg_._1256

Carotenoid biosynthesis
1. violaxanthin-neoxanthin isomerase (epoxide-opening) (rxn04757_c), EC 5.3.99.9
   Violaxanthin <=> Neoxanthin  (cytosol)
   Genes: 1598_._348_._peg_._1379 or 1598_._348_._peg_._895
2. violaxanthin-neoxanthin isomerase (epoxide-opening) (rxn04760_c), EC 5.3.99.9
   9'-cis-Neoxanthin <=> 9-cis-Violaxanthin  (cytosol)
   Genes: 1598_._348_._peg_._1379 or 1598_._348_._peg_._895

Cyanoamino acid metabolism
1. (Z)-phenylacetaldehyde-oxime hydro-lyase (rxn07454_c), EC 4.99.1.7
   (Z)-Phenylacetaldehyde oxime <=> H2O + Benzyl cyanide  (cytosol)
   Genes: 1598_._348_._peg_._1149

Metabolism of xenobiotics by cytochrome P450
1. Trichloroethanol:NAD+ oxidoreductase (rxn04908_c), EC 1.1.1.1
   NADH + H+ + Chloral hydrate <=> H2O + NAD + Trichloroethanol  (cytosol)
   Genes: 1598_._348_._peg_._1006 or 1598_._348_._peg_._1053 or 1598_._348_._peg_._1237 or 1598_._348_._peg_._473

Ascorbate and aldarate metabolism
1. rxn07493 (rxn07493_c), EC 2.7.7.-, 2.7.7.69
   Phosphate + H+ + GDP-L-galactose <=> GDP + L-Galactose 1-phosphate  (cytosol)
   Genes: 1598_._348_._peg_._953

Glycosphingolipid biosynthesis - ganglio series
1. CMP-N-acetylneuraminate:alpha-N-acetylneuraminyl-2,3-beta-D-galactoside alpha-2,8-N-acetylneuraminyltransferase (rxn06735_c), EC 2.4.99.8
   CMP-N-acetylneuraminate + GM3 <=> CMP + H+ + GD3  (cytosol)
   Genes: 1598_._348_._peg_._1100

Zeatin biosynthesis
1. 2-Isopentenyl-diphosphate:ATP delta2-isopentenyltransferase (rxn07841_c), EC 2.5.1.-, 2.5.1.112
   ATP + DMAPP <=> PPi + H+ + Isopentenyl-ATP  (cytosol)
   Genes: 1598_._348_._peg_._307
2. 2-Isopentenyl-diphosphate:ADP delta2-isopentenyltransferase (rxn07842_c), EC 2.5.1.-, 2.5.1.112
   ADP + DMAPP <=> PPi + H+ + Isopentenyl-ADP  (cytosol)
   Genes: 1598_._348_._peg_._307

L-lysine biosynthesis V
1. rxn04658 (rxn04658_c), EC 1.2.1.-
   NADPH + H+ + N2-Acetyl-L-aminoadipyl-delta-phosphate => NADP + Phosphate + N2-Acetyl-L-aminoadipate semialdehyde  (cytosol)
   Genes: 1598_._348_._peg_._1474

Drug metabolism - other enzymes
1. 5-fluorouridine monophosphate:diphosphate phospho-alpha-D-ribosyl-transferase (rxn11759_c), EC 2.4.2.10
   PRPP + 5-FU <=> PPi + 5-Fluorouridine monophosphate  (cytosol)
   Genes: 1598_._348_._peg_._1384
2. 5'-deoxy-5-fluorocytidine aminohydrolase (rxn11749_c), EC 3.5.4.5
   H2O + H+ + 5'-Deoxy-5-fluorocytidine <=> NH3 + Doxifluridine  (cytosol)
   Genes: 1598_._348_._peg_._1097

Styrene degradation
1. AMID5 (rxn03839_c), EC 3.5.1.4
   H2O + Acrylamide => NH3 + Acrylate  (cytosol)
   Genes: 1598_._348_._peg_._1124

C5-Branched dibasic acid metabolism
1. methyloxaloacetate carboxy-lyase (2-oxobutanoate-forming) (rxn00736_c), EC 4.1.1.3
   CO2 + 2-Oxobutyrate <=> H+ + Methyloxaloacetate  (cytosol)
   Genes: 1598_._348_._peg_._233

Tyrosine metabolism
1. 3,4-Dihydroxyphenylethyleneglycol:NAD+ oxidoreductase (rxn03333_c), EC 1.1.1.1
   NAD + 3,4-Dihydroxyphenylethyleneglycol <=> NADH + H+ + 3,4-Dihydroxymandelaldehyde  (cytosol)
   Genes: 1598_._348_._peg_._1006 or 1598_._348_._peg_._1053 or 1598_._348_._peg_._1237 or 1598_._348_._peg_._473

sedoheptulose bisphosphate bypass
1. ATP:Sedoheptulose 7-phosphate 1-phosphotransferase (rxn01343_c), EC 2.7.1.11
   ATP + Sedoheptulose7-phosphate <=> ADP + H+ + Sedoheptulose 1,7-bisphosphate  (cytosol)
   Genes: 1598_._348_._peg_._1240 or 1598_._348_._peg_._320

trehalose biosynthesis I
1. UDPglucose:D-glucose-6-phosphate 1-alpha-D-glucosyltransferase (rxn00605_c), EC 2.4.1.15
   UDP + Trehalose 6-phosphate => UDP-glucose + D-glucose-6-phosphate  (cytosol)

L-isoleucine degradation I
1. (S)-3-methyl-2-oxopentanoate:NAD+ 2-oxidoreductase (CoA-methylbutanoylating) (rxn02269_c), EC 1.2.1.-, 1.2.1.25
   NAD + CoA + 3MOP => NADH + CO2 + 2-Methylbutyryl-CoA  (cytosol)

enterobacterial common antigen biosynthesis
1. UDP-N-acetyl-D-glucosamine:undecaprenyl-phosphate N-acetyl-D-glucosamine phosphotransferase (rxn08040_c), EC 2.7.8.33
   UDP-N-acetylglucosamine + Undecaprenylphosphate => UMP + Undecaprenyl diphospho N-acetyl-glucosamine  (cytosol)

poly(ribitol phosphate) wall teichoic acid biosynthesis I (B. subtilis)
1. UDP-N-acetyl-D-mannosamine:N-acetyl-beta-D-glucosaminyldiphosphoundecaprenol beta-1,4-N-acetylmannosaminyltransferase (rxn03852_c), EC 2.4.1.187
   UDP-N-acetyl-D-mannosamine + Undecaprenyl diphospho N-acetyl-glucosamine => UDP + N-Acetyl-beta-D-mannosaminyl-1,4-N-acetyl-D- glucosaminyldiphosphoundecaprenol  (cytosol)